One subsystem of Tepidimicrobiaceae_MAG_07_testmultiplegenomes (TheMEMOLab/SalmonMicrobialGenomeAtlas_SMGA), a genome-scale metabolic model of an organism or community that the file does not name: 3 reactions and 1 gene.
The model file names no subsystems; reactions are grouped by the subsystem or pathway that their identifiers have in BiGG, VMH, KEGG or MetaCyc, so a group may be only a fragment of its pathway.

- H2O + GTP => H+ + 2-Amino-4-hydroxy-6-(erythro-1,2,3-trihydroxypropyl)dihydropteridine triphosphate + Formate in the cytosol. GTP 7 8 8 9 dihydrolase (EC 3.5.4.16), encoded by Tepidimicrobiaceae_MAG_07__testmultiplegenomes.RAST.CDS.2398.
- 1,4-Dihydroxy-2-naphthoate + All-trans-Octaprenyl diphosphate => Diphosphate + CO2 + 2-Demethylmenaquinol 8 in the cytosol. 1 4 dihydroxy 2 naphthoate octaprenyltransferase (EC 2.5.1.74), encoded by unknown gene.
- S-Adenosyl-L-methionine + 2-Demethylmenaquinol 8 => H+ + S-Adenosyl-L-homocysteine + Menaquinol 8 in the cytosol. ADOMET DMK METHYLTRANSFER RXNc (EC 2.1.1.163), encoded by unknown gene.

Subsystem: superpathway of chorismate metabolism